Path2Models BMID000000142364: Fatty acid biosynthesis
Organism: Helicobacter pylori SNT49
42 reactions and 10 genes.
The model assigns no subsystems; reactions are grouped by the KEGG pathway of their KEGG reaction, so a group may be only a fragment of its pathway. Arrows are two-way because the pipeline did not curate directions.

1. R07765, EC 1.3.1.93
   H(+) + NADH(2-) + (2E)-Octadecenoyl-[acp] <=> Octadecanoyl-[acyl-carrier protein] + NAD(+)  (intracellular)
   Genes: HPSNT_01155

2. Hexadecanoyl-[acyl-carrier protein]:malonyl-CoA C-acyltransferase(decarboxylating, oxoacyl- and enoyl-reducing), EC 1.3.1.9, 2.3.1.86
   H(+) + NADH(2-) + trans-Hexadec-2-enoyl-[acp] <=> NAD(+) + palmitoyl-[acyl-carrier protein]  (intracellular)
   Genes: HPSNT_01155

3. R07762, EC 2.3.1.179, 2.3.1.199, 2.3.1.41
   CO(2) + 3-Oxostearoyl-[acp] + holo-[acyl-carrier protein] <=> carboxyacetyl-[acyl-carrier protein] + palmitoyl-[acyl-carrier protein]  (intracellular)
   Genes: HPSNT_02875

4. Hexadecanoyl-[acyl-carrier protein:malonyl-CoA C-acyltransferase(decarboxylating, oxoacyl- and enoyl-reducing and thioester-hydrolysing), EC 1.3.1.10, 2.3.1.85
   H(+) + trans-Hexadec-2-enoyl-[acp] + NADPH <=> NADP(+) + palmitoyl-[acyl-carrier protein]  (intracellular)
   Genes: HPSNT_01155

5. R07763, EC 1.1.1.100
   H(+) + 3-Oxostearoyl-[acp] + NADPH <=> 3-Hydroxyoctadecanoyl-[acp] + NADP(+)  (intracellular)
   Genes: HPSNT_02885

6. R07764, EC 4.2.1.134
   H2O + (2E)-Octadecenoyl-[acp] <=> 3-Hydroxyoctadecanoyl-[acp]  (intracellular)
   Genes: HPSNT_06870

7. (3R)-3-Hydroxypalmitoyl-[acyl-carrier-protein]:NADP+ oxidoreductase, EC 1.1.1.100, 2.3.1.85, 2.3.1.86
   H(+) + 3-oxopalmitoyl-[acyl-carrier protein] + NADPH <=> (3R)-3-Hydroxypalmitoyl-[acyl-carrier protein] + NADP(+)  (intracellular)
   Genes: HPSNT_02885

8. (3R)-3-Hydroxypalmitoyl-[acyl-carrier-protein] hydro-lyase, EC 2.3.1.85, 2.3.1.86, 4.2.1.59, 4.2.1.61
   H2O + trans-Hexadec-2-enoyl-[acp] <=> (3R)-3-Hydroxypalmitoyl-[acyl-carrier protein]  (intracellular)
   Genes: HPSNT_06870

9. (3R)-3-Hydroxytetradecanoyl-[acyl-carrier-protein]:NADP+ oxidoreductase, EC 1.1.1.100, 2.3.1.85, 2.3.1.86
   H(+) + 3-Oxotetradecanoyl-[acp] + NADPH <=> (3R)-3-Hydroxytetradecanoyl-[acyl-carrier protein] + NADP(+)  (intracellular)
   Genes: HPSNT_02885

10. (3R)-3-Hydroxypalmitoyl-[acyl-carrier-protein] hydro-lyase, EC 2.3.1.85, 2.3.1.86, 4.2.1.59, 4.2.1.61
   H2O + trans-Tetradec-2-enoyl-[acp] <=> (3R)-3-Hydroxytetradecanoyl-[acyl-carrier protein]  (intracellular)
   Genes: HPSNT_06870

11. (3R)-3-Hydroxydodecanoyl-[acyl-carrier-protein]:NADP+ oxidoreductase, EC 1.1.1.100, 2.3.1.85, 2.3.1.86
   H(+) + 3-Oxododecanoyl-[acp] + NADPH <=> (R)-3-Hydroxydodecanoyl-[acp] + NADP(+)  (intracellular)
   Genes: HPSNT_02885

12. (3R)-3-Hydroxybutanoyl-[acyl-carrier-protein] hydro-lyase, EC 2.3.1.85, 2.3.1.86, 4.2.1.58, 4.2.1.59, 4.2.1.60, 4.2.1.61
   H2O + trans-Dodec-2-enoyl-[acp] <=> (R)-3-Hydroxydodecanoyl-[acp]  (intracellular)
   Genes: HPSNT_06870

13. (3R)-3-Hydroxydecanoyl-[acyl-carrier-protein]:NADP+ oxidoreductase, EC 1.1.1.100, 2.3.1.85, 2.3.1.86
   H(+) + 3-Oxodecanoyl-[acp] + NADPH <=> (3R)-3-Hydroxydecanoyl-[acyl-carrier protein] + NADP(+)  (intracellular)
   Genes: HPSNT_02885

14. (3R)-3-Hydroxybutanoyl-[acyl-carrier-protein] hydro-lyase, EC 2.3.1.85, 2.3.1.86, 4.2.1.58, 4.2.1.59, 4.2.1.60, 4.2.1.61
   H2O + trans-Dec-2-enoyl-[acp] <=> (3R)-3-Hydroxydecanoyl-[acyl-carrier protein]  (intracellular)
   Genes: HPSNT_06870

15. (3R)-3-Hydroxyoctanoyl-[acyl-carrier-protein]:NADP+ oxidoreductase, EC 1.1.1.100, 2.3.1.85, 2.3.1.86
   H(+) + 3-Oxooctanoyl-[acp] + NADPH <=> (3R)-3-Hydroxyoctanoyl-[acyl-carrier protein] + NADP(+)  (intracellular)
   Genes: HPSNT_02885

16. (3R)-3-Hydroxybutanoyl-[acyl-carrier-protein] hydro-lyase, EC 2.3.1.85, 2.3.1.86, 4.2.1.58, 4.2.1.59, 4.2.1.61
   H2O + trans-Oct-2-enoyl-[acp] <=> (3R)-3-Hydroxyoctanoyl-[acyl-carrier protein]  (intracellular)
   Genes: HPSNT_06870

17. (3R)-3-Hydroxyhexanoyl-[acyl-carrier-protein]:NADP+ oxidoreductase, EC 1.1.1.100, 2.3.1.85, 2.3.1.86
   H(+) + 3-Oxohexanoyl-[acp] + NADPH <=> (R)-3-Hydroxyhexanoyl-[acp] + NADP(+)  (intracellular)
   Genes: HPSNT_02885

18. (3R)-3-Hydroxybutanoyl-[acyl-carrier-protein] hydro-lyase, EC 2.3.1.85, 2.3.1.86, 4.2.1.58, 4.2.1.59
   H2O + trans-Hex-2-enoyl-[acp] <=> (R)-3-Hydroxyhexanoyl-[acp]  (intracellular)
   Genes: HPSNT_06870

19. (3R)-3-Hydroxybutanoyl-[acyl-carrier protein]:NADP+ oxidoreductase, EC 1.1.1.100, 2.3.1.85, 2.3.1.86
   H(+) + acetoacetyl-[acyl-carrier protein] + NADPH <=> NADP(+) + (3R)-3-Hydroxybutanoyl-[acyl-carrier protein]  (intracellular)
   Genes: HPSNT_02885

20. (3R)-3-Hydroxybutanoyl-[acyl-carrier-protein] hydro-lyase, EC 4.2.1.58, 4.2.1.59
   H2O + But-2-enoyl-[acyl-carrier protein] <=> (3R)-3-Hydroxybutanoyl-[acyl-carrier protein]  (intracellular)
   Genes: HPSNT_06870

21. Tetradecanoyl-[acyl-carrier protein]:malonyl-CoA C-acyltransferase(decarboxylating, oxoacyl- and enoyl-reducing and thioester-hydrolysing), EC 1.3.1.10, 2.3.1.85
   H(+) + trans-Tetradec-2-enoyl-[acp] + NADPH <=> NADP(+) + myristoyl-[acyl-carrier protein]  (intracellular)
   Genes: HPSNT_01155

22. Tetradecanoyl-[acyl-carrier protein]:malonyl-[acyl-carrier-protein] C-acyltransferase (decarboxylating), EC 2.3.1.179, 2.3.1.180, 2.3.1.41, 2.3.1.85, 2.3.1.86
   CO(2) + 3-oxopalmitoyl-[acyl-carrier protein] + holo-[acyl-carrier protein] <=> carboxyacetyl-[acyl-carrier protein] + myristoyl-[acyl-carrier protein]  (intracellular)
   Genes: HPSNT_02875

23. Acyl-[acyl-carrier-protein]:malonyl-[acyl-carrier-protein] C-acyltransferase (decarboxylating), EC 2.3.1.179, 2.3.1.180, 2.3.1.41, 2.3.1.85, 2.3.1.86
   acetyl-[acyl-carrier protein] + carboxyacetyl-[acyl-carrier protein] <=> acetoacetyl-[acyl-carrier protein] + CO(2) + holo-[acyl-carrier protein]  (intracellular)
   Genes: HPSNT_01190 or HPSNT_02875

24. acetyl-CoA:[acyl-carrier-protein] S-acetyltransferase, EC 2.3.1.179, 2.3.1.180, 2.3.1.38, 2.3.1.41, 2.3.1.85, 2.3.1.86
   CoA + acetyl-[acyl-carrier protein] <=> acetyl-CoA(4-) + holo-[acyl-carrier protein]  (intracellular)
   Genes: HPSNT_01190

25. dodecanoyl-[acyl-carrier-protein]:malonyl-[acyl-carrier-protein] C-acyltransferase (decarboxylating), EC 2.3.1.179, 2.3.1.180, 2.3.1.41, 2.3.1.85, 2.3.1.86
   CO(2) + 3-Oxotetradecanoyl-[acp] + holo-[acyl-carrier protein] <=> carboxyacetyl-[acyl-carrier protein] + a dodecanoyl-[acp]  (intracellular)
   Genes: HPSNT_02875

26. Dodecanoyl-[acyl-carrier protein]:malonyl-CoA C-acyltransferase(decarboxylating, oxoacyl- and enoyl-reducing), EC 1.3.1.9, 2.3.1.86
   H(+) + NADH(2-) + trans-Dodec-2-enoyl-[acp] <=> a dodecanoyl-[acp] + NAD(+)  (intracellular)
   Genes: HPSNT_01155

27. Dodecanoyl-[acyl-carrier protein]: malonyl-CoA C-acyltransferase(decarboxylating, oxoacyl- and enoyl-reducing and thioester-hydrolysing), EC 1.3.1.10, 2.3.1.85
   H(+) + trans-Dodec-2-enoyl-[acp] + NADPH <=> NADP(+) + a dodecanoyl-[acp]  (intracellular)
   Genes: HPSNT_01155

28. Decanoyl-[acyl-carrier protein]:malonyl-CoA C-acyltransferase(decarboxylating, oxoacyl- and enoyl-reducing and thioester-hydrolysing), EC 1.3.1.10, 2.3.1.85
   H(+) + trans-Dec-2-enoyl-[acp] + NADPH <=> decanoyl-[acyl-carrier protein] + NADP(+)  (intracellular)
   Genes: HPSNT_01155

29. Decanoyl-[acyl-carrier protein]:malonyl-[acyl-carrier-protein] C-acyltransferase (decarboxylating), EC 2.3.1.179, 2.3.1.180, 2.3.1.41, 2.3.1.85, 2.3.1.86
   CO(2) + 3-Oxododecanoyl-[acp] + holo-[acyl-carrier protein] <=> decanoyl-[acyl-carrier protein] + carboxyacetyl-[acyl-carrier protein]  (intracellular)
   Genes: HPSNT_02875

30. Decanoyl-[acyl-carrier protein]:malonyl-CoA C-acyltransferase(decarboxylating, oxoacyl- and enoyl-reducing), EC 1.3.1.9, 2.3.1.86
   H(+) + NADH(2-) + trans-Dec-2-enoyl-[acp] <=> decanoyl-[acyl-carrier protein] + NAD(+)  (intracellular)
   Genes: HPSNT_01155

31. Tetradecanoyl-[acyl-carrier protein]:malonyl-CoA C-acyltransferase(decarboxylating, oxoacyl- and enoyl-reducing), EC 1.3.1.9, 2.3.1.86
   H(+) + NADH(2-) + trans-Tetradec-2-enoyl-[acp] <=> myristoyl-[acyl-carrier protein] + NAD(+)  (intracellular)
   Genes: HPSNT_01155

32. Octanoyl-[acyl-carrier protein]:malonyl-CoA C-acyltransferase(decarboxylating, oxoacyl- and enoyl-reducing), EC 1.3.1.9, 2.3.1.86
   H(+) + NADH(2-) + trans-Oct-2-enoyl-[acp] <=> NAD(+) + octanoyl-[acyl-carrier protein]  (intracellular)
   Genes: HPSNT_01155

33. Hexanoyl-[acyl-carrier protein]:malonyl-CoA C-acyltransferase(decarboxylating, oxoacyl- and enoyl-reducing), EC 1.3.1.9, 2.3.1.86
   H(+) + NADH(2-) + trans-Hex-2-enoyl-[acp] <=> Hexanoyl-[acp] + NAD(+)  (intracellular)
   Genes: HPSNT_01155

34. hexanoyl-[acyl-carrier protein]:malonyl-[acyl-carrier-protein] C-acyltransferase (decarboxylating), EC 2.3.1.179, 2.3.1.180, 2.3.1.41, 2.3.1.85, 2.3.1.86
   CO(2) + 3-Oxooctanoyl-[acp] + holo-[acyl-carrier protein] <=> carboxyacetyl-[acyl-carrier protein] + Hexanoyl-[acp]  (intracellular)
   Genes: HPSNT_02875

35. Hexanoyl-[acyl-carrier protein]:oxoacyl- and enoyl-reducing and thioester-hydrolysing), EC 1.3.1.10, 2.3.1.85
   H(+) + trans-Hex-2-enoyl-[acp] + NADPH <=> Hexanoyl-[acp] + NADP(+)  (intracellular)
   Genes: HPSNT_01155

36. Octanoyl-[acyl-carrier protein]:malonyl-CoA C-acyltransferase(decarboxylating, oxoacyl- and enoyl-reducing and thioester-hydrolysing), EC 1.3.1.10, 2.3.1.85
   H(+) + trans-Oct-2-enoyl-[acp] + NADPH <=> NADP(+) + octanoyl-[acyl-carrier protein]  (intracellular)
   Genes: HPSNT_01155

37. Butyryl-[acyl-carrier protein]:malonyl-CoA C-acyltransferase(decarboxylating, oxoacyl- and enoyl-reducing and thioester-hydrolysing), EC 1.3.1.10
   H(+) + But-2-enoyl-[acyl-carrier protein] + NADPH <=> Butyryl-[acp] + NADP(+)  (intracellular)
   Genes: HPSNT_01155

38. butyryl-[acyl-carrier protein]:malonyl-[acyl-carrier-protein] C-acyltransferase (decarboxylating), EC 2.3.1.179, 2.3.1.180, 2.3.1.41, 2.3.1.85, 2.3.1.86
   CO(2) + 3-Oxohexanoyl-[acp] + holo-[acyl-carrier protein] <=> carboxyacetyl-[acyl-carrier protein] + Butyryl-[acp]  (intracellular)
   Genes: HPSNT_02875

39. Butyryl-[acyl-carrier protein]:malonyl-CoA C-acyltransferase(decarboxylating, oxoacyl- and enoyl-reducing), EC 1.3.1.9, 2.3.1.86
   H(+) + NADH(2-) + But-2-enoyl-[acyl-carrier protein] <=> Butyryl-[acp] + NAD(+)  (intracellular)
   Genes: HPSNT_01155

40. Octanoyl-[acyl-carrier protein]:malonyl-[acyl-carrier-protein] C-acyltransferase (decarboxylating), EC 2.3.1.179, 2.3.1.180, 2.3.1.41, 2.3.1.85, 2.3.1.86
   CO(2) + 3-Oxodecanoyl-[acp] + holo-[acyl-carrier protein] <=> carboxyacetyl-[acyl-carrier protein] + octanoyl-[acyl-carrier protein]  (intracellular)
   Genes: HPSNT_02875

41. Malonyl-CoA:[acyl-carrier-protein] S-malonyltransferase, EC 2.3.1.0, 2.3.1.39, 2.3.1.85, 2.3.1.86
   CoA + carboxyacetyl-[acyl-carrier protein] <=> malonyl-CoA(5-) + holo-[acyl-carrier protein]  (intracellular)
   Genes: HPSNT_00620

42. Acetyl-CoA:carbon-dioxide ligase (ADP-forming), EC 6.4.1.2
   H(+) + malonyl-CoA(5-) + ADP + phosphate <=> acetyl-CoA(4-) + ATP + bicarbonate  (intracellular)
   Genes: HPSNT_02870 or HPSNT_04915 or HPSNT_05365 or HPSNT_05370

Genes: HPSNT_01155, HPSNT_06870, HPSNT_02875, HPSNT_02885, HPSNT_01190, HPSNT_00620, HPSNT_02870, HPSNT_04915, HPSNT_05365, HPSNT_05370